Pathway: Microbial metabolism in diverse environments - Telluria mixta (part 3 of 3)
KEGG pathway tmj01120
Organism: Telluria mixta (Prokaryotes > Bacteria > Betaproteobacteria > Telluria)
The steps and any description are KEGG's general ones. This genome's genes are matched to them by orthology.

[Further reactions]
- Butanal <=> Butanoyl-CoA. Butanal + CoA + NAD+ <=> Butanoyl-CoA + NADH + H+ (R01172, EC 1.2.1.10, 1.2.1.87). Catalysed by acetaldehyde dehydrogenase: P0M04_05505; acetaldehyde/propanal dehydrogenase: P0M04_30660.
- Butanoyl-CoA <=> Crotonoyl-CoA. Butanoyl-CoA + FAD <=> FADH2 + Crotonoyl-CoA (R01175, EC 1.3.8.1). Catalysed by butyryl-CoA dehydrogenase: P0M04_09685.
- D-Glucuronate <=> D-Fructuronate (R01482, EC 5.3.1.12). Catalysed by glucuronate isomerase: uxaC.
- Pyridoxine <=> Pyridoxal. Pyridoxine + NADP+ <=> Pyridoxal + NADPH + H+ (R01708, EC 1.1.1.65). Catalysed by pyridoxine 4-dehydrogenase: P0M04_10575.
- Pyridoxamine <=> Pyridoxal. Pyridoxamine + H2O + Oxygen <=> Pyridoxal + Ammonia + Hydrogen peroxide (R01710, EC 1.4.3.5). Catalysed by pyridoxamine 5'-phosphate oxidase: pdxH (P0M04_11920).
- Pyridoxine <=> Pyridoxal. Pyridoxine + Oxygen <=> Pyridoxal + Hydrogen peroxide (R01711, EC 1.4.3.5). Catalysed by pyridoxamine 5'-phosphate oxidase: pdxH.
- L-Homoserine <=> O-Phospho-L-homoserine. ATP + L-Homoserine <=> ADP + O-Phospho-L-homoserine (R01771, EC 2.7.1.39). Catalysed by homoserine kinase type II: P0M04_04175.
- O-Phospho-L-homoserine <=> L-Threonine. O-Phospho-L-homoserine + H2O <=> L-Threonine + Orthophosphate (R01466, EC 4.2.3.1). Catalysed by threonine synthase: thrC (P0M04_27120).
- L-Threonine <=> Glycine. L-Threonine <=> Glycine + Acetaldehyde (R00751, EC 4.1.2.48). Catalysed by threonine aldolase: ltaE (P0M04_17900).
- L-Homoserine <=> L-Aspartate 4-semialdehyde. L-Homoserine + NAD+ <=> L-Aspartate 4-semialdehyde + NADH + H+ (R01773, EC 1.1.1.3). Catalysed by homoserine dehydrogenase: P0M04_16875.
- L-Homoserine <=> L-Aspartate 4-semialdehyde. L-Homoserine + NADP+ <=> L-Aspartate 4-semialdehyde + NADPH + H+ (R01775, EC 1.1.1.3). Catalysed by homoserine dehydrogenase: P0M04_16875.
- L-Homoserine <=> O-Succinyl-L-homoserine. Succinyl-CoA + L-Homoserine <=> CoA + O-Succinyl-L-homoserine (R01777, EC 2.3.1.46). Catalysed by homoserine O-acetyltransferase/O-succinyltransferase: P0M04_04730.
- Androstenedione <=> Androsta-1,4-diene-3,17-dione. Androstenedione + Acceptor <=> Androsta-1,4-diene-3,17-dione + Reduced acceptor (R09884, EC 1.3.99.4). Catalysed by 3-oxosteroid 1-dehydrogenase: P0M04_30605.
- L-Rhamnose <=> L-Rhamnulose (R02437, EC 5.3.1.14). Catalysed by L-rhamnose isomerase / sugar isomerase: rhaI (P0M04_24230).
- 2,4-Diketo-3-deoxy-L-fuconate <=> (S)-Lactate. 2,4-Diketo-3-deoxy-L-fuconate + H2O <=> (S)-Lactate + Pyruvate (R10691, EC 3.7.1.26). Catalysed by 2,4-didehydro-3-deoxy-L-rhamnonate hydrolase: P0M04_12355.
- epsilon-Caprolactone <=> 6-Hydroxyhexanoic acid. epsilon-Caprolactone + H2O <=> 6-Hydroxyhexanoic acid (R03751, EC 3.1.1.17). Catalysed by gluconolactonase: P0M04_02040, P0M04_18300.
- N-Succinyl-LL-2,6-diaminoheptanedioate <=> LL-2,6-Diaminoheptanedioate. N-Succinyl-LL-2,6-diaminoheptanedioate + H2O <=> Succinate + LL-2,6-Diaminoheptanedioate (R02734, EC 3.5.1.18). Catalysed by succinyl-diaminopimelate desuccinylase: dapE (P0M04_18650).
- LL-2,6-Diaminoheptanedioate <=> meso-2,6-Diaminoheptanedioate (R02735, EC 5.1.1.7). Catalysed by diaminopimelate epimerase: dapF (P0M04_07805).
- meso-2,6-Diaminoheptanedioate <=> L-Lysine. meso-2,6-Diaminoheptanedioate <=> L-Lysine + CO2 (R00451, EC 4.1.1.20). Catalysed by diaminopimelate decarboxylase: lysA (P0M04_06930), P0M04_08255.
- 4-Hydroxy-3-methoxy-benzaldehyde <=> Vanillate. 4-Hydroxy-3-methoxy-benzaldehyde + NAD+ + H2O <=> Vanillate + NADH + H+ (R05699, EC 1.2.1.67). Catalysed by vanillin dehydrogenase: P0M04_23775.
- Vanillate <=> 3,4-Dihydroxybenzoate. Vanillate + Oxygen + NADH + H+ <=> 3,4-Dihydroxybenzoate + NAD+ + H2O + Formaldehyde (R05274, EC 1.14.13.82). Catalysed by vanillate monooxygenase: P0M04_23915; vanillate monooxygenase ferredoxin subunit: P0M04_21145, P0M04_23920.
- 2-Carboxy-2,5-dihydro-5-oxofuran-2-acetate <=> 3-Carboxy-cis,cis-muconate (R03307, EC 5.5.1.2). Catalysed by 3-carboxy-cis,cis-muconate cycloisomerase: pcaB (P0M04_23745).
- 2-Carboxy-2,5-dihydro-5-oxofuran-2-acetate <=> 2-Oxo-2,3-dihydrofuran-5-acetate. 2-Carboxy-2,5-dihydro-5-oxofuran-2-acetate <=> 2-Oxo-2,3-dihydrofuran-5-acetate + CO2 (R03470, EC 4.1.1.44). Catalysed by 4-carboxymuconolactone decarboxylase: P0M04_12365, P0M04_26465, P0M04_26505, P0M04_30355, P0M04_31890.
- Geraniol <=> Geranial. Geraniol + NADP+ <=> Geranial + NADPH + H+ (R03581, EC 1.1.1.183). Catalysed by alcohol/geraniol dehydrogenase (NADP+): P0M04_14115.
- 3-Hydroxy-3-(4-methylpent-3-en-1-yl)glutaryl-CoA <=> 7-Methyl-3-oxo-6-octenoyl-CoA. 3-Hydroxy-3-(4-methylpent-3-en-1-yl)glutaryl-CoA <=> 7-Methyl-3-oxo-6-octenoyl-CoA + Acetate (R08090, EC 4.1.3.4). Catalysed by hydroxymethylglutaryl-CoA lyase: P0M04_06395, P0M04_09450, P0M04_30560.
- 7-Methyl-3-oxo-6-octenoyl-CoA <=> 5-Methylhex-4-enoyl-CoA + Acetyl-CoA. 7-Methyl-3-oxo-6-octenoyl-CoA + CoA <=> 5-Methylhex-4-enoyl-CoA + Acetyl-CoA (R08091, EC 2.3.1.16). Catalysed by acetyl-CoA acyltransferase: P0M04_06430.
- 5-Methyl-3-oxo-4-hexenoyl-CoA <=> 3-Methylcrotonyl-CoA. 5-Methyl-3-oxo-4-hexenoyl-CoA + CoA <=> 3-Methylcrotonyl-CoA + Acetyl-CoA (R08095, EC 2.3.1.16). Catalysed by acetyl-CoA acyltransferase: P0M04_06430.
- 2-Chloromaleylacetate <=> 2-Maleylacetate. 2-Chloromaleylacetate + NADH <=> 2-Maleylacetate + NAD+ + Cl- (R05355, EC 1.3.1.32). Catalysed by maleylacetate reductase: P0M04_19450.
- O-Phospho-L-serine <=> 3-Phosphonooxypyruvate. O-Phospho-L-serine + 2-Oxoglutarate <=> 3-Phosphonooxypyruvate + L-Glutamate (R04173, EC 2.6.1.52). Catalysed by phosphoserine aminotransferase: serC (P0M04_00775).
- 2,3,4,5-Tetrahydrodipicolinate <=> (2S,4S)-4-Hydroxy-2,3,4,5-tetrahydrodipicolinate. 2,3,4,5-Tetrahydrodipicolinate + NAD+ + H2O <=> (2S,4S)-4-Hydroxy-2,3,4,5-tetrahydrodipicolinate + NADH + H+ (R04198, EC 1.17.1.8). Catalysed by 4-hydroxy-tetrahydrodipicolinate reductase: dapB (P0M04_11305).
- 2,3,4,5-Tetrahydrodipicolinate <=> (2S,4S)-4-Hydroxy-2,3,4,5-tetrahydrodipicolinate. 2,3,4,5-Tetrahydrodipicolinate + NADP+ + H2O <=> (2S,4S)-4-Hydroxy-2,3,4,5-tetrahydrodipicolinate + NADPH + H+ (R04199, EC 1.17.1.8). Catalysed by 4-hydroxy-tetrahydrodipicolinate reductase: dapB.
- 3-Chloro-cis,cis-muconate <=> Protoanemonin. 3-Chloro-cis,cis-muconate <=> Protoanemonin + Hydrochloric acid + CO2 (R05390, EC 5.5.1.1). Catalysed by muconate cycloisomerase: P0M04_19650.
- Protoanemonin <=> cis-Acetylacrylate. Protoanemonin + H2O <=> cis-Acetylacrylate (R05510, EC 3.1.1.45). Catalysed by carboxymethylenebutenolidase: P0M04_02035, P0M04_03520, P0M04_04150.
- 2-Bromomaleylacetate <=> 2-Maleylacetate. 2-Bromomaleylacetate + NADH + H+ <=> 2-Maleylacetate + NAD+ + Bromide (R07781, EC 1.3.1.32). Catalysed by maleylacetate reductase: P0M04_19450.
- 2,3,4,5-Tetrahydrodipicolinate <=> N-Succinyl-2-L-amino-6-oxoheptanedioate. Succinyl-CoA + 2,3,4,5-Tetrahydrodipicolinate + H2O <=> CoA + N-Succinyl-2-L-amino-6-oxoheptanedioate (R04365, EC 2.3.1.117). Catalysed by 2,3,4,5-tetrahydropyridine-2,6-dicarboxylate N-succinyltransferase: dapD (P0M04_18675).
- N-Succinyl-LL-2,6-diaminoheptanedioate <=> N-Succinyl-2-L-amino-6-oxoheptanedioate. N-Succinyl-LL-2,6-diaminoheptanedioate + 2-Oxoglutarate <=> N-Succinyl-2-L-amino-6-oxoheptanedioate + L-Glutamate (R04475, EC 2.6.1.17). Catalysed by N-succinyldiaminopimelate aminotransferase: dapC (P0M04_18680).
- 4-Carboxy-4-hydroxy-2-oxoadipate <=> (1E,3E)-4-Hydroxybuta-1,3-diene-1,2,4-tricarboxylate. 4-Carboxy-4-hydroxy-2-oxoadipate <=> (1E)-4-Oxobut-1-ene-1,2,4-tricarboxylate + H2O (R04478, EC 4.2.1.83). Catalysed by 4-oxalmesaconate hydratase: P0M04_30040, P0M04_30105.
- (1E,3E)-4-Hydroxybuta-1,3-diene-1,2,4-tricarboxylate <=> (1E)-4-Oxobut-1-ene-1,2,4-tricarboxylate. (1E)-4-Oxobut-1-ene-1,2,4-tricarboxylate <=> (1E,3E)-4-Hydroxybuta-1,3-diene-1,2,4-tricarboxylate (R07839, EC 5.3.2.8). Catalysed by 4-oxalomesaconate tautomerase: P0M04_30035.
- cis-4-Carboxymethylenebut-2-en-4-olide <=> 2-Maleylacetate. cis-4-Carboxymethylenebut-2-en-4-olide + H2O <=> 2-Maleylacetate (R03893, EC 3.1.1.45). Catalysed by carboxymethylenebutenolidase: P0M04_02035, P0M04_03520, P0M04_04150.
- 3-Sulfocatechol <=> 2-Hydroxymuconate. 3-Sulfocatechol + Oxygen + H2O <=> 2-Hydroxymuconate + Sulfite (R07795, EC 1.13.11.2). Catalysed by catechol 2,3-dioxygenase: P0M04_30650.
- Ethanol <=> Acetaldehyde. Ethanol + 2 Ferricytochrome c <=> 2 Ferrocytochrome c + Acetaldehyde + 2 H+ (R05198, EC 1.1.2.8). Catalysed by alcohol dehydrogenase (cytochrome c): P0M04_04950.
- 2-Chloroethanol <=> Chloroacetaldehyde. 2-Chloroethanol + 2 Ferricytochrome c <=> Chloroacetaldehyde + 2 Ferrocytochrome c + 2 H+ (R05285, EC 1.1.2.8). Catalysed by alcohol dehydrogenase (cytochrome c): P0M04_04950.
- Chloroacetaldehyde <=> Chloroacetic acid. Chloroacetaldehyde + NAD+ + H2O <=> Chloroacetic acid + NADH + H+ (R05286, EC 1.2.1.3). Catalysed by aldehyde dehydrogenase (NAD+): P0M04_03010, P0M04_04865, P0M04_16280, P0M04_19445.
- Chloroacetic acid <=> Glycolate. Chloroacetic acid + H2O <=> Glycolate + Hydrochloric acid (R05287, EC 3.8.1.2). Catalysed by 2-haloacid dehalogenase: P0M04_03490, P0M04_16285, P0M04_16325.
- 4-Methylmuconolactone <=> 3-Methyl-cis,cis-hexadienedioate (R05300, EC 5.5.1.1). Catalysed by muconate cycloisomerase: P0M04_19650.
- trans-3-Chloro-2-propene-1-ol <=> trans-3-Chloroallyl aldehyde. trans-3-Chloro-2-propene-1-ol + NAD+ <=> trans-3-Chloroallyl aldehyde + NADH + H+ (R05233, EC 1.1.1.1). Catalysed by S-(hydroxymethyl)glutathione dehydrogenase / alcohol dehydrogenase: P0M04_04235.
- trans-3-Chloroallyl aldehyde <=> trans-3-Chloroacrylic acid. trans-3-Chloroallyl aldehyde + H2O <=> trans-3-Chloroacrylic acid + 2 H+ (R05237, EC 1.2.1.3). Catalysed by aldehyde dehydrogenase (NAD+): P0M04_03010, P0M04_04865, P0M04_16280, P0M04_19445.
- cis-3-Chloro-2-propene-1-ol <=> cis-3-Chloroallyl aldehyde. cis-3-Chloro-2-propene-1-ol + NAD+ <=> cis-3-Chloroallyl aldehyde + NADH + H+ (R05234, EC 1.1.1.1). Catalysed by S-(hydroxymethyl)glutathione dehydrogenase / alcohol dehydrogenase: P0M04_04235.
- cis-3-Chloroallyl aldehyde <=> cis-3-Chloroacrylic acid. cis-3-Chloroallyl aldehyde + H2O <=> cis-3-Chloroacrylic acid + 2 H+ (R05238, EC 1.2.1.3). Catalysed by aldehyde dehydrogenase (NAD+): P0M04_03010, P0M04_04865, P0M04_16280, P0M04_19445.
- 3-Vinylcatechol <=> 2-Hydroxy-6-oxoocta-2,4,7-trienoate. 3-Vinylcatechol + Oxygen <=> 2-Hydroxy-6-oxoocta-2,4,7-trienoate (R05404, EC 1.13.11.2). Catalysed by catechol 2,3-dioxygenase: P0M04_30650.
- Benzoylacetyl-CoA <=> Benzoyl-CoA. Benzoylacetyl-CoA + CoA <=> Benzoyl-CoA + Acetyl-CoA (R05506, EC 2.3.1.16). Catalysed by acetyl-CoA acyltransferase: P0M04_06430.
- 3-(3-Hydroxyphenyl)propanoic acid <=> 3-(2,3-Dihydroxyphenyl)propanoate. 3-(3-Hydroxyphenyl)propanoic acid + Oxygen + NADH + H+ <=> 3-(2,3-Dihydroxyphenyl)propanoate + H2O + NAD+ (R06786, EC 1.14.13.127). Catalysed by 3-(3-hydroxy-phenyl)propionate hydroxylase: P0M04_23860.
- 4-Chlorocatechol <=> 3-Chloro-cis,cis-muconate. 4-Chlorocatechol + Oxygen <=> 3-Chloro-cis,cis-muconate (R04258, EC 1.13.11.1). Catalysed by catechol 1,2-dioxygenase: catA.
- 4-Chlorocatechol <=> 5-Chloro-2-hydroxymuconic semialdehyde. 4-Chlorocatechol + Oxygen <=> 5-Chloro-2-hydroxymuconic semialdehyde (R05406, EC 1.13.11.2). Catalysed by catechol 2,3-dioxygenase: P0M04_30650.
- cis-2-Chloro-4-carboxymethylenebut-2-en-1,4-olide <=> 2-Chloromaleylacetate. cis-2-Chloro-4-carboxymethylenebut-2-en-1,4-olide + H2O <=> 2-Chloromaleylacetate (R05511, EC 3.1.1.45). Catalysed by carboxymethylenebutenolidase: P0M04_02035, P0M04_03520, P0M04_04150.
- trans-4-Carboxymethylenebut-2-en-4-olide <=> 2-Maleylacetate. trans-4-Carboxymethylenebut-2-en-4-olide + H2O <=> 2-Maleylacetate (R06838, EC 3.1.1.45). Catalysed by carboxymethylenebutenolidase: P0M04_02035, P0M04_03520, P0M04_04150.
- Urea-1-carboxylate <=> CO2. Urea-1-carboxylate + H2O <=> 2 CO2 + 2 Ammonia (R00005, EC 3.5.1.54). Catalysed by allophanate hydrolase: atzF (P0M04_07250).
- Ferulate <=> Feruloyl-CoA. Ferulate + CoA + ATP <=> Feruloyl-CoA + Products of ATP breakdown (R05744, EC 6.2.1.34). Catalysed by trans-feruloyl-CoA synthase: P0M04_23780.
- N-Cyclohexylformamide <=> Cyclohexyl isocyanide. N-Cyclohexylformamide <=> Cyclohexyl isocyanide + H2O (R05771, EC 4.2.1.103). Catalysed by cyclohexyl-isocyanide hydratase: P0M04_10870.
- 2,5-Dichloro-carboxymethylenebut-2-en-4-olide <=> 2,5-Dichloro-4-oxohex-2-enedioate. 2,5-Dichloro-carboxymethylenebut-2-en-4-olide + H2O <=> 2,5-Dichloro-4-oxohex-2-enedioate (R06835, EC 3.1.1.45). Catalysed by carboxymethylenebutenolidase: P0M04_02035, P0M04_03520, P0M04_04150.
- 2,5-Dichloro-4-oxohex-2-enedioate <=> 2-Chloro-3-oxoadipate. 2,5-Dichloro-4-oxohex-2-enedioate + 2 NADH + 2 H+ <=> 2-Chloro-3-oxoadipate + Hydrochloric acid + 2 NAD+ (R06848, EC 1.3.1.32). Catalysed by maleylacetate reductase: P0M04_19450.
- 1-Hydroxymethylnaphthalene <=> 1-Naphthaldehyde. 1-Hydroxymethylnaphthalene + NAD+ <=> 1-Naphthaldehyde + NADH + H+ (R06917, EC 1.1.1.1). Catalysed by S-(hydroxymethyl)glutathione dehydrogenase / alcohol dehydrogenase: P0M04_04235.
- (2-Naphthyl)methanol <=> 2-Naphthaldehyde. (2-Naphthyl)methanol + NAD+ <=> 2-Naphthaldehyde + NADH + H+ (R06927, EC 1.1.1.1). Catalysed by S-(hydroxymethyl)glutathione dehydrogenase / alcohol dehydrogenase: P0M04_04235.
- 2-Phenylacetamide <=> Phenylacetic acid. 2-Phenylacetamide + H2O <=> Phenylacetic acid + Ammonia (R02540, EC 3.5.1.4). Catalysed by amidase: P0M04_19005, P0M04_32325.
- Thiobenzamide <=> Thiobenzamide S-oxide. Thiobenzamide + Oxygen + NADPH + H+ <=> Thiobenzamide S-oxide + NADP+ + H2O (R07836, EC 1.14.13.-). Catalysed by monooxygenase: P0M04_25750.
- Thiobenzamide S-oxide <=> Thiobenzamide S,S-dioxide. Thiobenzamide S-oxide + NADPH + H+ + Oxygen <=> Thiobenzamide S,S-dioxide + NADP+ + H2O (R07837, EC 1.14.13.-). Catalysed by monooxygenase: P0M04_25750.
- Benzamide <=> Benzoate. Benzamide + H2O <=> Benzoate + Ammonia (R05590, EC 3.5.1.4). Catalysed by amidase: P0M04_19005, P0M04_32325.
- Trinitrotoluene <=> 4-Hydroxylamino-2,6-dinitrotoluene. Trinitrotoluene + 2 NADPH + 2 H+ <=> 4-Hydroxylamino-2,6-dinitrotoluene + 2 NADP+ + H2O (R08014, EC 1.-.-.-). Catalysed by nitroreductase / dihydropteridine reductase: nfsB (P0M04_12420), nfsB (P0M04_15825); N-ethylmaleimide reductase: P0M04_29825.
- Trinitrotoluene <=> 4-Hydroxylamino-2,6-dinitrotoluene. Trinitrotoluene + 2 NADH + 2 H+ <=> 4-Hydroxylamino-2,6-dinitrotoluene + 2 NAD+ + H2O (R08017, EC 1.-.-.-). Catalysed by nitroreductase / dihydropteridine reductase: nfsB; N-ethylmaleimide reductase: P0M04_29825.
- Trinitrotoluene <=> 2-Hydroxylamino-4,6-dinitrotoluene. Trinitrotoluene + 2 NADH + 2 H+ <=> 2-Hydroxylamino-4,6-dinitrotoluene + 2 NAD+ + H2O (R08042, EC 1.-.-.-). Catalysed by nitroreductase / dihydropteridine reductase: nfsB; N-ethylmaleimide reductase: P0M04_29825.
- Nerol <=> cis-Citral. Nerol + NADP+ <=> cis-Citral + NADPH + H+ (R08083, EC 1.1.1.183). Catalysed by alcohol/geraniol dehydrogenase (NADP+): P0M04_14115.
- 2-Fluorobenzoate <=> 2-Fluorocyclohexadiene-cis,cis-1,2-diol-1-carboxylate. 2-Fluorobenzoate + NADH + H+ + Oxygen <=> 2-Fluorocyclohexadiene-cis,cis-1,2-diol-1-carboxylate + NAD+ (R08100, EC 1.14.12.10). Catalysed by benzoate/toluate 1,2-dioxygenase subunit alpha: benA; benzoate/toluate 1,2-dioxygenase subunit beta: benB; benzoate/toluate 1,2-dioxygenase reductase component: benC.
- 2-Fluorobenzoate <=> 6-Fluorocyclohexadiene-cis,cis-1,2-diol-1-carboxylate. 2-Fluorobenzoate + NADH + H+ + Oxygen <=> 6-Fluorocyclohexadiene-cis,cis-1,2-diol-1-carboxylate + NAD+ (R08101, EC 1.14.12.10). Catalysed by benzoate/toluate 1,2-dioxygenase subunit alpha: benA; benzoate/toluate 1,2-dioxygenase subunit beta: benB; benzoate/toluate 1,2-dioxygenase reductase component: benC.
- 3-Fluorocatechol <=> 2-Fluoro-cis,cis-muconate. 3-Fluorocatechol + Oxygen <=> 2-Fluoro-cis,cis-muconate (R08114, EC 1.13.11.1). Catalysed by catechol 1,2-dioxygenase: catA.
- 5-Fluoromuconolactone <=> 2-Maleylacetate. 5-Fluoromuconolactone + H2O <=> 2-Maleylacetate + Hydrofluoric acid (R08120, EC 3.1.1.45). Catalysed by carboxymethylenebutenolidase: P0M04_02035, P0M04_03520, P0M04_04150.
- 4-Fluorocatechol <=> 3-Fluoro-cis,cis-muconate. 4-Fluorocatechol + Oxygen <=> 3-Fluoro-cis,cis-muconate (R08115, EC 1.13.11.1). Catalysed by catechol 1,2-dioxygenase: catA.
- 3-Fluoro-cis,cis-muconate <=> 4-Fluoromuconolactone (R08116, EC 5.5.1.1). Catalysed by muconate cycloisomerase: P0M04_19650.
- 4-Fluoromuconolactone <=> 2-Maleylacetate. 4-Fluoromuconolactone + H2O <=> 2-Maleylacetate + Hydrofluoric acid (R08121, EC 3.1.1.45). Catalysed by carboxymethylenebutenolidase: P0M04_02035, P0M04_03520, P0M04_04150.
- 3-Fluorobenzoate <=> 3-Fluorocyclohexadiene-cis,cis-1,2-diol-1-carboxylate. 3-Fluorobenzoate + NADH + Oxygen + H+ <=> 3-Fluorocyclohexadiene-cis,cis-1,2-diol-1-carboxylate + NAD+ (R08108, EC 1.14.12.10). Catalysed by benzoate/toluate 1,2-dioxygenase subunit alpha: benA; benzoate/toluate 1,2-dioxygenase subunit beta: benB; benzoate/toluate 1,2-dioxygenase reductase component: benC.
- 3-Fluorocyclohexadiene-cis,cis-1,2-diol-1-carboxylate <=> 3-Fluorocatechol. 3-Fluorocyclohexadiene-cis,cis-1,2-diol-1-carboxylate + NAD+ <=> 3-Fluorocatechol + NADH + CO2 + H+ (R08111, EC 1.3.1.25). Catalysed by dihydroxycyclohexadiene carboxylate dehydrogenase: benD.
- 3-Fluorobenzoate <=> 5-Fluorocyclohexadiene-cis,cis-1,2-diol-1-carboxylate. 3-Fluorobenzoate + NADH + H+ + Oxygen <=> 5-Fluorocyclohexadiene-cis,cis-1,2-diol-1-carboxylate + NAD+ (R08109, EC 1.14.12.10). Catalysed by benzoate/toluate 1,2-dioxygenase subunit alpha: benA; benzoate/toluate 1,2-dioxygenase subunit beta: benB; benzoate/toluate 1,2-dioxygenase reductase component: benC.
- 5-Fluorocyclohexadiene-cis,cis-1,2-diol-1-carboxylate <=> 4-Fluorocatechol. 5-Fluorocyclohexadiene-cis,cis-1,2-diol-1-carboxylate + NAD+ <=> 4-Fluorocatechol + NADH + CO2 + H+ (R08112, EC 1.3.1.25). Catalysed by dihydroxycyclohexadiene carboxylate dehydrogenase: benD.
- 4-Fluorobenzoate <=> 4-Fluorocyclohexadiene-cis,cis-1,2-diol-1-carboxylate. 4-Fluorobenzoate + NADH + H+ + Oxygen <=> 4-Fluorocyclohexadiene-cis,cis-1,2-diol-1-carboxylate + NAD+ (R08110, EC 1.14.12.10). Catalysed by benzoate/toluate 1,2-dioxygenase subunit alpha: benA; benzoate/toluate 1,2-dioxygenase subunit beta: benB; benzoate/toluate 1,2-dioxygenase reductase component: benC.
- 4-Fluorocyclohexadiene-cis,cis-1,2-diol-1-carboxylate <=> 4-Fluorocatechol. 4-Fluorocyclohexadiene-cis,cis-1,2-diol-1-carboxylate + NAD+ <=> 4-Fluorocatechol + NADH + CO2 + H+ (R08113, EC 1.3.1.25). Catalysed by dihydroxycyclohexadiene carboxylate dehydrogenase: benD.
- L-Fucose <=> L-Fucono-1,5-lactone. L-Fucose + NAD+ <=> L-Fucono-1,5-lactone + NADH + H+ (R08926, EC 1.1.1.122). Catalysed by D-threo-aldose 1-dehydrogenase: P0M04_15675, P0M04_29935.
- L-Fucono-1,5-lactone <=> L-Fuconate. L-Fucono-1,5-lactone + H2O <=> L-Fuconate (R10689, EC 3.1.1.120). Catalysed by L-fucono-1,5-lactonase: P0M04_29900.
- 2-Dehydro-3-deoxy-L-fuconate <=> 2,4-Diketo-3-deoxy-L-fuconate. 2-Dehydro-3-deoxy-L-fuconate + NAD+ <=> 2,4-Diketo-3-deoxy-L-fuconate + NADH + H+ (R10690, EC 1.1.1.434). Catalysed by 2-dehydro-3-deoxy-L-fuconate 4-dehydrogenase: P0M04_23680.
- Tetrachlorocatechol <=> Tetrachloro-cis,cis-muconate. Tetrachlorocatechol + Oxygen <=> Tetrachloro-cis,cis-muconate (R09134, EC 1.13.11.1). Catalysed by catechol 1,2-dioxygenase: catA.
- 2,3,5-Trichlorodienelactone <=> 2,3,5-Trichloromaleylacetate. 2,3,5-Trichlorodienelactone + H2O <=> 2,3,5-Trichloromaleylacetate (R09136, EC 3.1.1.45). Catalysed by carboxymethylenebutenolidase: P0M04_02035, P0M04_03520, P0M04_04150.
- 2,3,5-Trichloromaleylacetate <=> 2,4-Dichloro-3-oxoadipate. 2,3,5-Trichloromaleylacetate + 2 NADH + 2 H+ <=> 2,4-Dichloro-3-oxoadipate + 2 NAD+ + Hydrochloric acid (R09137, EC 1.3.1.32). Catalysed by maleylacetate reductase: P0M04_19450.
- 2,3,5-Trichloromaleylacetate <=> 2,4-Dichloro-3-oxoadipate. 2,3,5-Trichloromaleylacetate + 2 NADPH + 2 H+ <=> 2,4-Dichloro-3-oxoadipate + 2 NADP+ + Hydrochloric acid (R09138, EC 1.3.1.32). Catalysed by maleylacetate reductase: P0M04_19450.
- 3-Chloro-2-methyldienelactone <=> 3-Chloro-2-methylmaleylacetate. 3-Chloro-2-methyldienelactone + H2O <=> 3-Chloro-2-methylmaleylacetate (R09220, EC 3.1.1.45). Catalysed by carboxymethylenebutenolidase: P0M04_02035, P0M04_03520, P0M04_04150.
- 2-Chloro-5-methyl-cis-dienelactone <=> 2-Chloro-5-methylmaleylacetate. 2-Chloro-5-methyl-cis-dienelactone + H2O <=> 2-Chloro-5-methylmaleylacetate (R09222, EC 3.1.1.45). Catalysed by carboxymethylenebutenolidase: P0M04_02035, P0M04_03520, P0M04_04150.
- 2-Chloro-5-methylmaleylacetate <=> 5-Methylmaleylacetate. 2-Chloro-5-methylmaleylacetate + NADH + H+ <=> 5-Methylmaleylacetate + NAD+ + Hydrochloric acid (R09223, EC 1.3.1.32). Catalysed by maleylacetate reductase: P0M04_19450.
- 5-Methylmaleylacetate <=> 2-Methyl-3-oxoadipate. 5-Methylmaleylacetate + NADH + H+ <=> 2-Methyl-3-oxoadipate + NAD+ (R09224, EC 1.3.1.32). Catalysed by maleylacetate reductase: P0M04_19450.
- 3-Hydroxyaminophenol <=> Aminohydroquinone (R06988, EC 5.4.4.3). Catalysed by 3-(hydroxyamino)phenol mutase: glnA (P0M04_02545).
- 3-Hydroxyaminophenol <=> 4-Aminocatechol (R09284, EC 5.4.4.3). Catalysed by 3-(hydroxyamino)phenol mutase: glnA.
- Methanesulfonic acid <=> Sulfite. Methanesulfonic acid + Reduced FMN + Oxygen <=> FMN + Sulfite + H2O + Formaldehyde (R10206, EC 1.14.14.34, 1.14.14.5). Catalysed by FMN reductase: ssuE (P0M04_06490), P0M04_23465; alkanesulfonate monooxygenase: ssuD (P0M04_06480).
- 2-Furoate <=> 2-Furoyl-CoA. ATP + 2-Furoate + CoA <=> AMP + Diphosphate + 2-Furoyl-CoA (R02986, EC 6.2.1.31). Catalysed by 2-furoate---CoA ligase: P0M04_26580.
- 2-Furoyl-CoA <=> S-(5-Hydroxy-2-furoyl)-CoA. 2-Furoyl-CoA + Acceptor + H2O <=> S-(5-Hydroxy-2-furoyl)-CoA + Reduced acceptor (R02987, EC 1.3.99.8). Catalysed by 2-furoyl-CoA dehydrogenase large subunit: P0M04_26565; 2-furoyl-CoA dehydrogenase FAD binding subunit: P0M04_26570; 2-furoyl-CoA dehydrogenase 2Fe-2S iron sulfur subunit: P0M04_26575.
- 2-Oxoglutaryl-CoA <=> 2-Oxoglutarate. 2-Oxoglutaryl-CoA + H2O <=> 2-Oxoglutarate + CoA (R10210). Catalysed by 2-oxoglutaroyl-CoA hydrolase: P0M04_26595.
- 2,5-Furandicarboxylate <=> 2-Furoate. 2,5-Furandicarboxylate <=> 2-Furoate + CO2 (R10213). Catalysed by 2,5-furandicarboxylate decarboxylase 1: P0M04_26585; 2,5-furandicarboxylate decarboxylase 2: P0M04_26590.
- 3,24-Dioxocholest-4-en-26-oyl-CoA <=> 3-Oxochol-4-en-24-oyl-CoA. 3,24-Dioxocholest-4-en-26-oyl-CoA + CoA <=> 3-Oxochol-4-en-24-oyl-CoA + Propanoyl-CoA (R13467, EC 2.3.1.16). Catalysed by acetyl-CoA acyltransferase: P0M04_06430.
- 3,22-Dioxochol-4-en-24-oyl-CoA <=> 3-Oxopregnene-20-carboxyl-CoA. 3,22-Dioxochol-4-en-24-oyl-CoA + CoA <=> 3-Oxopregnene-20-carboxyl-CoA + Acetyl-CoA (R13471, EC 2.3.1.16). Catalysed by acetyl-CoA acyltransferase: P0M04_06430.
- 3-[(3aS,4S,5R,7aS)-5-Hydroxy-7a-methyl-1-oxooctahydro-1H-inden-4-yl]-3-oxopropanoyl-CoA <=> (3aS,4S,5R,7aS)-5-Hydroxy-7a-methyl-1-oxooctahydro-1H-indene-4-carboxyl-CoA + Acetyl-CoA. 3-[(3aS,4S,5R,7aS)-5-Hydroxy-7a-methyl-1-oxooctahydro-1H-inden-4-yl]-3-oxopropanoyl-CoA + CoA <=> (3aS,4S,5R,7aS)-5-Hydroxy-7a-methyl-1-oxooctahydro-1H-indene-4-carboxyl-CoA + Acetyl-CoA (R13479, EC 2.3.1.16). Catalysed by acetyl-CoA acyltransferase: P0M04_06430.
- 9-Carboxy-6-methyl-3,7-dioxononanoyl-CoA <=> 7-Carboxy-4-methyl-5-oxoheptanoyl-CoA. 9-Carboxy-6-methyl-3,7-dioxononanoyl-CoA + CoA <=> 7-Carboxy-4-methyl-5-oxoheptanoyl-CoA + Acetyl-CoA (R13483, EC 2.3.1.16). Catalysed by acetyl-CoA acyltransferase: P0M04_06430.
- 4-Nitrobenzoate <=> 4-Hydroxylaminobenzoate. 4-Nitrobenzoate + 2 NADPH + 2 H+ <=> 4-Hydroxylaminobenzoate + 2 NADP+ + H2O (R13557, EC 1.7.1.-). Catalysed by 4-nitrobenzoate reductase: P0M04_14770.
- Guanidine <=> Carboxyguanidine. ATP + Guanidine + HCO3- <=> ADP + Orthophosphate + Carboxyguanidine (R13626, EC 6.3.4.26). Catalysed by urea/guanidine carboxylase: uca (P0M04_07240).

[Other genes on the map]
- P0M04_13140: CaiB/BaiF CoA-transferase family protein [K01796; EC 5.1.99.4]
- kduI (P0M04_27345): 5-dehydro-4-deoxy-D-glucuronate isomerase [K01815; EC 5.3.1.17]
- fdx (P0M04_17885): ISC system 2Fe-2S type ferredoxin [K04755]
- P0M04_23770: p-hydroxycinnamoyl CoA hydratase/lyase [K18383; EC 4.1.2.61]
- P0M04_19425: 3-keto-5-aminohexanoate cleavage protein [K27848; EC 2.3.1.318]

[Modules complete in this genome]
- Pentose phosphate pathway, non-oxidative phase, fructose-6P => ribose-5P (M00007)
- Entner-Doudoroff pathway, glucose-6P => glyceraldehyde-3P + pyruvate (M00008)
- Benzene degradation, benzene => catechol (M00548)
- Dissimilatory nitrate reduction, nitrate => ammonia (M00530)
- Benzoate degradation, benzoate => catechol / methylbenzoate => methylcatechol (M00551)
- Catechol ortho-cleavage, catechol => 3-oxoadipate (M00568)
- Galacturonate degradation, bacteria, galacturonate => pyruvate + glyceraldehyde-3P (M00631)
- Catechol meta-cleavage, catechol => acetyl-CoA / 4-methylcatechol => propanoyl-CoA (M00569)
- Phosphate acetyltransferase-acetate kinase pathway, acetyl-CoA => acetate (M00579)
- CAM (Crassulacean acid metabolism), dark (M00168)
- Methylcitrate cycle (M00982)

[Related pathways]
- Glycolysis / Gluconeogenesis; Citrate cycle (TCA cycle); Pentose phosphate pathway; Fructose and mannose metabolism; Ascorbate and aldarate metabolism; Purine metabolism; Glycine, serine and threonine metabolism; Lysine biosynthesis; Lysine degradation; Tyrosine metabolism; Phenylalanine metabolism; Chlorocyclohexane and chlorobenzene degradation; Benzoate degradation; Fluorobenzoate degradation; Furfural degradation; Inositol phosphate metabolism; Pyruvate metabolism; Dioxin degradation; Xylene degradation; Toluene degradation; Chloroalkane and chloroalkene degradation; Naphthalene degradation; Aminobenzoate degradation; Glyoxylate and dicarboxylate metabolism; Nitrotoluene degradation; Styrene degradation; Methane metabolism; Carbon fixation by Calvin cycle; Other carbon fixation pathways; Vitamin B6 metabolism; Nicotinate and nicotinamide metabolism; Atrazine degradation; Limonene degradation; Pinene, camphor and geraniol degradation; Nitrogen metabolism; Sulfur metabolism; Caprolactam degradation
